A KEGG organism pathway
Organism: Haloimpatiens lingqiaonensis (Prokaryotes > Bacteria > Clostridia > Haloimpatiens)
The steps and any description are KEGG's general ones. This genome's genes are matched to them by orthology.
Only part of this genome's gene assignments is listed here.

Reactions:
* UDP-2,3-diacetamido-2,3-dideoxy-alpha-D-glucuronate <=> UDP-2,3-diacetamido-2,3-dideoxy-alpha-D-mannuronate (R09600, EC 5.1.3.23). Catalysed by UDP-GlcNAc3NAcA epimerase: wecB (ACHF1L_11020).
* UDP-glucose <=> UDP-alpha-D-galactose (R00291, EC 5.1.3.2). Catalysed by UDP-glucose 4-epimerase: galE (ACHF1L_11970).

This pathway is Biosynthesis of nucleotide sugars - Haloimpatiens lingqiaonensis.
KEGG pathway hlq01250
Class: Pathway map
